De Novo Triacylglycerol Biosynthesis TG(15:0/14:1(9Z)/20:3(5Z,8Z,11Z)) (PW134012)

Organism: Mus musculus
Category: Metabolic
Propagated by homology from PW017987

Summary
A triglyceride (TG, triacylglycerol, TAG, or triacylglyceride) is an ester derived from glycerol and three fatty acids. Triglycerides are the main constituents of body fat in humans and other animals, as well as vegetable fat. They are also present in the blood to enable the bidirectional transference of adipose fat and blood glucose from the liver, and are a major component of human skin oils. (Wikipedia) De novo biosynthesis of triglycerides is also known as the phosphatidic acid pathway, and it is mainly associated with the liver and adipose tissue. All membrane-localized enzymes are coloured dark green in the image. First, dihydroxyacetone phosphate (or glycerone phosphate) from glycolysis is used by the cytosolic enzyme glycerol-3-phosphate dehydrogenase [NAD(+)] to synthesize sn-glycerol 3-phosphate. Second, the mitochondrial outer membrane enzyme glycerol-3-phosphate acyltransferase esterifies an acyl-group to the sn-1 position of sn-glycerol 3-phosphate to form 1-acyl-sn-glycerol 3-phosphate (lysophosphatidic acid or LPA). The next three steps are localized to the endoplasmic reticulum membrane. The enzyme 1-acyl-sn-glycerol-3-phosphate acyltransferase converts LPA into phosphatidic acid (1,2-diacyl-sn-glycerol 3-phosphate) by esterifying an acyl-group to the sn-2 position of the glycerol backbone. Next, magnesium-dependent phosphatidate phosphatase catalyzes the conversion of phosphatidic acid into diacylglycerol. Last, the enzyme diacylglycerol O-acyltransferase synthesizes triacylglycerol from diacylglycerol and a fatty acyl-CoA.

Reactions among these elements
1. Dihydroxyacetone phosphate + NADH => Glycerol 3-phosphate + NAD; catalysed by Glycerol-3-phosphate dehydrogenase [NAD(+)], cytoplasmic (Gpd1)
2. Pentadecanoyl-CoA + Glycerol 3-phosphate => Coenzyme A + LysoPA(15:0/0:0); catalysed by Glycerol-3-phosphate acyltransferase (Gpam), glycerol-3-phosphate acyltransferase
3. LysoPA(15:0/0:0) + Myristoleoyl-CoA => Coenzyme A + PA(15:0/14:1(9Z)); catalysed by 1-Acyl-sn-glycerol-3-phosphate acyltransferase
4. PA(15:0/14:1(9Z)) + Water => DG(15:0/14:1(9Z)/0:0) + Phosphate; catalysed by Phosphatidate phosphatase
5. DG(15:0/14:1(9Z)/0:0) + Meadoyl-CoA => TG(15:0/14:1(9Z)/20:3(5Z,8Z,11Z)) + Coenzyme A; catalysed by Diacylglycerol O-acyltransferase

Proteins
Glycerol-3-phosphate dehydrogenase [NAD(+)], cytoplasmic (Gpd1, P13707)

Metabolites
Coenzyme A; DG(15:0/14:1(9Z)/0:0); Dihydroxyacetone phosphate; Glycerol 3-phosphate; Hydrogen Ion; LysoPA(15:0/0:0); Meadoyl-CoA; Myristoleoyl-CoA; NAD; NADH; PA(15:0/14:1(9Z)); Pentadecanoyl-CoA; Phosphate; TG(15:0/14:1(9Z)/20:3(5Z,8Z,11Z)); Water